One subsystem of filtered-Reactions.tbl (DriesClose/Validation-PaRMMoSaHN), a genome-scale metabolic model of an organism or community that the file does not name: 19 reactions and 2 genes.

1. Succinyl-CoA:acetyl-CoA C-acyltransferase, EC 2.3.1.9, 2.3.1.16
   CoA + 3-Oxoadipyl-CoA => Acetyl-CoA + Succinyl-CoA  (cytosol)
   Genes: HFBJIN_02335 or HFBJIN_18645

2. acetyl-CoA:propanoyl-CoA 2-C-acetyltransferase, EC 2.3.1.9, 2.3.1.16
   Acetyl-CoA + Propionyl-CoA <=> CoA + 2-Methylacetoacetyl-CoA  (cytosol)
   Genes: HFBJIN_02335 or HFBJIN_18645

3. butanoyl-CoA:acetyl-CoA C-butanoyltransferase, EC 2.3.1.9, 2.3.1.16
   Acetyl-CoA + Butyryl-CoA <=> CoA + 3-Oxohexanoyl-CoA  (cytosol)
   Genes: HFBJIN_02335 or HFBJIN_18645

4. Octanoyl-CoA:acetyl-CoA C-acyltransferase, EC 2.3.1.9, 2.3.1.16
   Acetyl-CoA + Octanoyl-CoA <=> CoA + 3-Oxodecanoyl-CoA  (cytosol)
   Genes: HFBJIN_02335 or HFBJIN_18645

5. myristoyl-CoA:acetylCoA C-myristoyltransferase, EC 2.3.1.9, 2.3.1.16
   Acetyl-CoA + Myristoyl-CoA <=> CoA + 3-Oxopalmitoyl-CoA  (cytosol)
   Genes: HFBJIN_02335 or HFBJIN_18645

6. Decanoyl-CoA:acetyl-CoA C-acyltransferase, EC 2.3.1.9, 2.3.1.16
   Acetyl-CoA + Decanoyl-CoA <=> CoA + 3-Oxododecanoyl-CoA  (cytosol)
   Genes: HFBJIN_02335 or HFBJIN_18645

7. Hexanoyl-CoA:acetyl-CoA C-acyltransferase, EC 2.3.1.9, 2.3.1.16
   Acetyl-CoA + Hexanoyl-CoA <=> CoA + 3-Oxooctanoyl-CoA  (cytosol)
   Genes: HFBJIN_02335 or HFBJIN_18645

8. rxn03796, EC 2.3.1.9, 2.3.1.16
   CoA + Benzoyl acetyl-CoA <=> H+ + Acetyl-CoA + Benzoyl-CoA  (cytosol)
   Genes: HFBJIN_02335 or HFBJIN_18645

9. Acyl-CoA:acetyl-CoA C-acyltransferase, EC 2.3.1.9, 2.3.1.16
   Acetyl-CoA + Acyl-CoA <=> CoA + 3-Oxoacyl-CoA  (cytosol)
   Genes: HFBJIN_02335 or HFBJIN_18645

10. Lauroyl-CoA:acetyl-CoA C-acyltransferase, EC 2.3.1.9, 2.3.1.16
   Acetyl-CoA + Lauroyl-CoA <=> CoA + 3-Oxotetradecanoyl-CoA  (cytosol)
   Genes: HFBJIN_02335 or HFBJIN_18645

11. rxn07681, EC 2.3.1.9, 2.3.1.16
   Acetyl-CoA + OPC6-CoA <=> CoA + 3-Oxo-OPC8-CoA  (cytosol)
   Genes: HFBJIN_02335 or HFBJIN_18645

12. rxn07685, EC 2.3.1.9, 2.3.1.16
   Acetyl-CoA + OPC4-CoA <=> CoA + 3-Oxo-OPC6-CoA  (cytosol)
   Genes: HFBJIN_02335 or HFBJIN_18645

13. rxn07689, EC 2.3.1.9, 2.3.1.16
   Acetyl-CoA + (+)-7-Isojasmonic acid CoA <=> CoA + 3-Oxo-OPC4-CoA  (cytosol)
   Genes: HFBJIN_02335 or HFBJIN_18645

14. rxn07727, EC 2.3.1.9, 2.3.1.16
   Acetyl-CoA + (4Z,7Z,10Z,13Z,16Z,19Z)-Docosahexaenoyl-CoA <=> CoA + (6Z,9Z,12Z,15Z,18Z,21Z)-3-Oxotetracosahexa-6,9,12,15,18,21-enoyl-CoA  (cytosol)
   Genes: HFBJIN_02335 or HFBJIN_18645

15. rxn07743, EC 2.3.1.9, 2.3.1.16
   Acetyl-CoA + (4Z,7Z,10Z,13Z,16Z)-Docosapentaenoyl-CoA <=> CoA + (6Z,9Z,12Z,15Z,18Z)-3-Oxotetracosapenta-6,9,12,15,18-enoyl-CoA  (cytosol)
   Genes: HFBJIN_02335 or HFBJIN_18645

16. 7-methyl-3-oxo-6-octenoyl-CoA:acetyl-CoA C-acyltransferase, EC 2.3.1.9, 2.3.1.16
   CoA + 7-Methyl-3-oxo-6-octenoyl-CoA <=> Acetyl-CoA + 5-Methylhex-4-enoyl-CoA  (cytosol)
   Genes: HFBJIN_02335 or HFBJIN_18645

17. 3-methylcrotonyl-CoA:acetyl-CoA C-acyltransferase, EC 2.3.1.9, 2.3.1.16
   CoA + 5-Methyl-3-oxo-4-hexenoyl-CoA <=> H+ + Acetyl-CoA + Dimethylacryloyl-CoA  (cytosol)
   Genes: HFBJIN_02335 or HFBJIN_18645

18. acetyl-CoA C-acyltransferase, putative / 3-ketoacyl-CoA thiolase, putative, EC 2.3.1.9, 2.3.1.16
   CoA + 3alpha,7alpha-Dihydroxy-5beta-24-oxocholestanoyl-CoA => Propionyl-CoA + Chenodeoxyglycocholoyl-CoA  (cytosol)
   Genes: HFBJIN_02335 or HFBJIN_18645

19. 3-ketoacyl-CoA thiolase, EC 2.3.1.9, 2.3.1.16
   CoA + 3-Oxostearoyl-CoA => H+ + Acetyl-CoA + Palmitoyl-CoA  (cytosol)
   Genes: HFBJIN_02335 or HFBJIN_18645

Genes: HFBJIN_02335, HFBJIN_18645

Subsystem: 4-hydroxybenzoate biosynthesis III (plants)